2702.328 (emmamglass/Gardnerella_Pangenome): Streptomycin biosynthesis
Organism: Gardnerella vaginalis
6 reactions and 11 genes.
The model file names no subsystems; reactions are grouped by the subsystem or pathway that their identifiers have in BiGG, VMH, KEGG or MetaCyc, so a group may be only a fragment of its pathway.
Identifiers like tto:Thethe_01622 are KEGG genes, often of other species, which seem to stand in for this genome's matching genes.

1. Hexokinase, EC 2.7.1.1, 2.7.1.2
   ATP + D-Glucose <-> D-glucose-6-phosphate + ADP + H+  (cytosol)
   Genes: tto:Thethe_01622 or gvg:HMPREF0421_20174 or art:Arth_0580 or pmo:Pmob_0855 or cazo:G3A45_06055 or gvg:HMPREF0421_20897

2. 1D-myo-inositol-3-phosphate lyase (isomerizing), EC 5.5.1.4
   6-O-phosphonato-alpha-D-glucopyranose -> Inositol 3-phosphate  (cytosol)
   Genes: gvh:HMPREF9231_1287

3. Myo-Inositol-1(Or 4)-Monophosphatase, EC 3.1.3.25
   H2O + Inositol 3-phosphate -> Phosphate + L-Inositol  (cytosol)
   Genes: gvg:HMPREF0421_20796

4. Dttp:Alpha-D-Glucose-1-Phosphate Thymidylyltransferase, EC 2.7.7.24
   Glucose-1-phosphate + TTP <-> PPi + dTDPglucose  (cytosol)
   Genes: gvg:HMPREF0421_20399

5. Dtdp-Glucose 4,6-Dehydratase, EC 4.2.1.46
   dTDPglucose -> H2O + dTDP-4-oxo-6-deoxy-D-glucose  (cytosol)
   Genes: gvh:HMPREF9231_1155

6. dTDP-4-dehydro-6-deoxy-D-glucose 3,5-epimerase, EC 5.1.3.13
   dTDP-4-oxo-6-deoxy-D-glucose <-> dTDP-4-oxo-L-rhamnose  (cytosol)
   Genes: mhos:CXR34_13810

Genes: tto:Thethe_01622, gvg:HMPREF0421_20174, art:Arth_0580, pmo:Pmob_0855, cazo:G3A45_06055, gvg:HMPREF0421_20897, gvh:HMPREF9231_1287, gvg:HMPREF0421_20796, mhos:CXR34_13810, gvg:HMPREF0421_20399, gvh:HMPREF9231_1155